One subsystem of Achromobacter xylosoxidans AC5204_G1324 (cristalzucsd/Achromobacter_xylosoxidans), a genome-scale metabolic model of Achromobacter xylosoxidans: 17 reactions and 30 genes.
The model file names no subsystems; reactions are grouped by the subsystem or pathway that their identifiers have in BiGG, VMH, KEGG or MetaCyc, so a group may be only a fragment of its pathway.

reaction | equation | compartment | EC | gene rule | PMID
L-threonine dehydrogenase | L-Threonine + NAD+ => H+ + L-2-Amino-3-oxobutanoate + NADH | cytoplasm | 1.1.1.103 | fig|222.462.peg.3596 | -
Glycine C-acetyltransferase | Acetyl-CoA + Glycine <=> L-2-Amino-3-oxobutanoate + CoA | cytoplasm | 2.3.1.29, 2.3.1.37 | fig|222.462.peg.3854 | -
Glycerate kinase | ATP + (R)-Glycerate => D-Glycerate 2-phosphate + H+ + ADP | cytoplasm | 2.7.1.31, 2.7.1.165 | fig|222.462.peg.801 | -
(S)-alpha-hydroxyglutarate dehydrogenase | NAD+ + (S)-2-Hydroxyglutarate <=> 2-Oxoglutarate + H+ + NADH | cytoplasm | 1.1.1.272, 1.1.1.399 | fig|222.462.peg.1314 | -
(R)-alpha-hydroxyglutarate dehydrogenase | NAD+ + (R)-2-Hydroxyglutarate <=> 2-Oxoglutarate + H+ + NADH | cytoplasm | - | fig|222.462.peg.1314 | -
Phospho-L-serine phosphatase (periplasmic) | H2O + O-Phospho-L-serine => L-Serine + Phosphate | periplasm | 3.1.3.3 | fig|222.462.peg.748 or fig|222.462.peg.307 | -
Sarcosine oxidase | O2 + H2O + Sarcosine => Formaldehyde + Glycine + Hydrogen peroxide | cytoplasm | 1.5.3.1 | fig|222.462.peg.1876 or fig|222.462.peg.1893 | -
Glycine hydroxymethyltransferase, reversible | L-Serine + 5,6,7,8-Tetrahydrofolate <=> 5,10-Methylenetetrahydrofolate + H2O + Glycine | cytoplasm | 2.1.2.1 | fig|222.462.peg.1073 or fig|222.462.peg.1072 | -
4-hydroxy-L-threonine aldolase | 4-Hydroxy-L-threonine <=> Glycine + Glycolaldehyde | cytoplasm | - | fig|222.462.peg.168 | -
N-methyltryptophan oxidase | O2 + N-Methyltryptophan + H2O => Formaldehyde + L-Tryptophan + Hydrogen peroxide | cytoplasm | 1.5.3.2 | fig|222.462.peg.1875 or fig|222.462.peg.1891 or fig|222.462.peg.7493 or fig|222.462.peg.5840 | -
Phosphoglycerate dehydrogenase | 3-Phospho-D-glycerate + NAD+ => H+ + NADH + 3-Phosphohydroxypyruvate | cytoplasm | 1.1.1.95 | fig|222.462.peg.1888 or fig|222.462.peg.1442 or fig|222.462.peg.1340 or fig|222.462.peg.1314 or fig|222.462.peg.923 or fig|222.462.peg.6739 or fig|222.462.peg.5950 or fig|222.462.peg.5118 or fig|222.462.peg.4682 or fig|222.462.peg.4610 | -
Phosphoserine transaminase | L-Glutamate + 3-Phosphohydroxypyruvate => 2-Oxoglutarate + O-Phospho-L-serine | cytoplasm | 2.6.1.52 | fig|222.462.peg.7618 | -
Phosphoserine phosphatase (L-serine) | O-Phospho-L-serine + H2O => L-Serine + Phosphate | cytoplasm | 3.1.3.3 | fig|222.462.peg.748 or fig|222.462.peg.307 | -
L-serine deaminase | L-Serine => Ammonium + Pyruvate | cytoplasm | 4.3.1.15, 4.3.1.19, 4.3.1.17 | fig|222.462.peg.440 or fig|222.462.peg.7508 | -
L-serine dehydrogenase | L-Serine + NADP+ <=> H+ + 2-Aminomalonate semialdehyde + NADPH | cytoplasm | 1.1.1.276 | fig|222.462.peg.3639 | -
D-serine deaminase | D-Serine => Ammonium + Pyruvate | cytoplasm | 4.3.1.18 | fig|222.462.peg.485 | -
S-2-hydroxyglutarate oxidase | O2 + (S)-2-Hydroxyglutarate => 2-Oxoglutarate + Hydrogen peroxide | cytoplasm | - | fig|222.462.peg.709 | -

Subsystem: Glycine and Serine Metabolism